Path2Models BMID000000142457: Folate biosynthesis
Organism: Mycoplasma genitalium M6320
6 reactions and 1 gene.
The model assigns no subsystems; reactions are grouped by the KEGG pathway of their KEGG reaction, so a group may be only a fragment of its pathway. Arrows are two-way because the pipeline did not curate directions.

1. dihydrofolate:NAD+ oxidoreductase, EC 1.5.1.3
   H(+) + NADH(2-) + folate <-> dihydrofolate(2-) + NAD(+)  (intracellular)
   Genes: CM1_01365
   KEGG R02235

2. 5,6,7,8-tetrahydrofolate:NAD+ oxidoreductase, EC 1.5.1.3
   H(+) + NADH(2-) + dihydrofolate(2-) <-> (6S)-5,6,7,8-tetrahydrofolate + NAD(+)  (intracellular)
   Genes: CM1_01365
   KEGG R00936

3. 5,6,7,8-tetrahydrofolate:NAD+ oxidoreductase, EC 1.5.1.3
   2 H(+) + 2 NADH(2-) + folate <-> (6S)-5,6,7,8-tetrahydrofolate + 2 NAD(+)  (intracellular)
   Genes: CM1_01365
   KEGG R00937

4. 5,6,7,8-tetrahydrofolate:NADP+ oxidoreductase, EC 1.5.1.3
   H(+) + dihydrofolate(2-) + NADPH <-> NADP(+) + (6S)-5,6,7,8-tetrahydrofolate  (intracellular)
   Genes: CM1_01365
   KEGG R00939

5. dihydrofolate:NADP+ oxidoreductase, EC 1.5.1.3
   H(+) + NADPH + folate <-> dihydrofolate(2-) + NADP(+)  (intracellular)
   Genes: CM1_01365
   KEGG R02236

6. 5,6,7,8-tetrahydrofolate:NADP+ oxidoreductase, EC 1.5.1.3
   2 H(+) + 2 NADPH + folate <-> 2 NADP(+) + (6S)-5,6,7,8-tetrahydrofolate  (intracellular)
   Genes: CM1_01365
   KEGG R00940